One subsystem of 2702.174 (emmamglass/Gardnerella_Pangenome), a genome-scale metabolic model of Gardnerella vaginalis: 14 reactions and 11 genes.
The model file names no subsystems; reactions are grouped by the subsystem or pathway that their identifiers have in BiGG, VMH, KEGG or MetaCyc, so a group may be only a fragment of its pathway.
The model names genes by KEGG entries, such as lagg:B0E33_10030. These are probably homologs, not this organism's own genes.

1. 4-Guanidinobutanamide amidohydrolase, EC 3.5.1.4
   4-Guanidinobutanamide + H2O => 4-Guanidinobutanoate + NH3  (cytosol)
   Genes: lagg:B0E33_10030 or vei:Veis_0353

2. rxn05124, EC 1.4.3.-, 1.4.3.M3
   O2 + gamma-L-Glutamylputrescine + H2O => gamma-glutamyl-gamma-butyraldehyde + H2O2 + NH3  (cytosol)
   Genes: bac:BamMC406_5161

3. HPROa, EC 1.5.1.2
   trans-4-Hydroxy-L-proline + NAD <=> 3-Hydroxy-L-1-pyrroline-5-carboxylate + NADH + 2 H+  (cytosol)
   Genes: gva:HMPREF0424_0647

4. L-hydroxyproline dehydrogenase (NADP), EC 1.5.1.2
   NADP + trans-4-Hydroxy-L-proline <=> NADPH + 2 H+ + 3-Hydroxy-L-1-pyrroline-5-carboxylate  (cytosol)
   Genes: gva:HMPREF0424_0647

5. L-erythro-4-Hydroxyglutamate:2-oxoglutarate aminotransferase, EC 2.6.1.1, 2.6.1.23
   (2S,4R)-2-amino-4-hydroxypentanedioate + 2-Oxoglutarate <=> (2R)-2-hydroxy-4-oxopentanedioate + L-Glutamate  (cytosol)
   Genes: gva:HMPREF0424_1220

6. ATP-L-glutamate 5-phosphotransferase, EC 2.7.2.11
   ATP + L-Glutamate <=> L-Glutamyl 5-phosphate + ADP  (cytosol)
   Genes: gva:HMPREF0424_1221

7. Glutamate-5-Semialdehyde Dehydrogenase, Glyoxysome, EC 1.2.1.41
   NADPH + H+ + L-Glutamyl 5-phosphate => L-Glutamate5-semialdehyde + NADP + Phosphate  (cytosol)
   Genes: gva:HMPREF0424_1018

8. Acetyl-Coa:Putrescine N-Acetyltransferase, EC 2.3.1.57
   Acetyl-CoA + Putrescine => N-Acetylputrescine + CoA + H+  (cytosol)
   Genes: vmi:AL543_00640

9. L-Arginine amidinohydrolase, EC 3.5.3.1
   L-Arginine + H2O <=> Ornithine + Urea  (cytosol)

10. L-Ornithine Ammonia-Lyase (Cyclizing; L-Proline-Forming), EC 4.3.1.12
   Ornithine => L-Proline + NH3  (cytosol)
   Genes: car:cauri_1343

11. 1-pyrroline-5-carboxylate reductase, EC 1.5.1.2
   NADP + L-Proline <=> 1-Pyrroline-5-carboxylate + NADPH + 2 H+  (cytosol)
   Genes: gva:HMPREF0424_0647

12. 1-pyrroline-5-carboxylate reductase, EC 1.5.1.2
   NAD + L-Proline <=> NADH + 2 H+ + 1-Pyrroline-5-carboxylate  (cytosol)
   Genes: gva:HMPREF0424_0647

13. rxn05776, EC 3.4.11.5
   L-Proline => H2O  (cytosol)
   Genes: rsa:RSal33209_1811

14. Proline Racemase, EC 5.1.1.4
   L-Proline => D-Proline  (cytosol)
   Genes: hdi:HDIA_0807

Subsystem: Arginine and proline metabolism